Glycine and Serine Metabolism in an organism or community that the file does not name
Subsystem of 1234_or_mb1_mdr_rdr_dp_mb2_lib_bz_fix (JorgeAEP/JorgeEspejel_MasterThesis), a genome-scale metabolic model of an organism or community that the file does not name. It holds 17 reactions and 25 genes.
The model file names no subsystems; reactions are grouped by the subsystem or pathway that their identifiers have in BiGG, VMH, KEGG or MetaCyc, so a group may be only a fragment of its pathway.

1. 4-hydroxy-L-threonine aldolase
   4-Hydroxy-L-threonine <-> Glycolaldehyde + Glycine  (cytosol)

2. Alanine glyoxylate aminotransferase  irreversible, EC 2.6.1.44
   L-Alanine + Glyoxylate <-> Glycine + Pyruvate  (cytosol)
   Genes: ECPGAH_03551

3. Glycine hydroxymethyltransferase, reversible, EC 2.1.2.1
   L-Serine + 5,6,7,8-Tetrahydrofolate <-> Glycine + H2O + 5,10-Methylenetetrahydrofolate  (cytosol)
   Genes: ECPGAH_00228 or ECPGAH_01177

4. Glycine C-acetyltransferase, EC 2.3.1.29, 2.3.1.37
   Acetyl-CoA + Glycine <-> L-2-Amino-3-oxobutanoate + CoA  (cytosol)
   Genes: ECPGAH_05206

5. (S)-alpha-hydroxyglutarate dehydrogenase, EC 1.1.1.272, 1.1.1.399
   (S)-2-Hydroxyglutarate + NAD+ <-> 2-Oxoglutarate + H+ + NADH  (cytosol)

6. D-serine dehydrogenase
   NADP+ + D-Serine <-> 2-Aminomalonate semialdehyde + H+ + NADPH  (cytosol)
   Genes: ECPGAH_04914

7. L-serine dehydrogenase, EC 1.1.1.276
   NADP+ + L-Serine <-> 2-Aminomalonate semialdehyde + H+ + NADPH  (cytosol)
   Genes: ECPGAH_00606 or ECPGAH_03031 or ECPGAH_04914

8. Glycerate kinase, EC 2.7.1.165, 2.7.1.31
   ATP + (R)-Glycerate -> D-Glycerate 2-phosphate + ADP + H+  (cytosol)

9. Homoserine dehydrogenase  NADH   irreversible, EC 1.1.1.3
   L-Aspartate 4-semialdehyde + H+ + NADH -> L-Homoserine + NAD+  (cytosol)
   Genes: ECPGAH_04259

10. Phosphoglycerate dehydrogenase, EC 1.1.1.95
   3-Phospho-D-glycerate + NAD+ -> 3-Phosphohydroxypyruvate + H+ + NADH  (cytosol)
   Genes: ECPGAH_02868 or ECPGAH_05880

11. Phosphoserine transaminase, EC 2.6.1.52
   3-Phosphohydroxypyruvate + L-Glutamate -> 2-Oxoglutarate + O-Phospho-L-serine  (cytosol)
   Genes: ECPGAH_02867

12. Phosphoserine phosphatase (L-serine), EC 3.1.3.3
   H2O + O-Phospho-L-serine -> Phosphate + L-Serine  (cytosol)
   Genes: ECPGAH_03720 or ECPGAH_05681

13. L-serine deaminase, EC 4.3.1.15, 4.3.1.17, 4.3.1.19
   L-Serine -> Ammonium + Pyruvate  (cytosol)
   Genes: ECPGAH_01276 or ECPGAH_01989 or ECPGAH_03174 or ECPGAH_03913

14. Sarcosine oxidase, EC 1.5.3.1
   H2O + O2 + Sarcosine -> Formaldehyde + Glycine + Hydrogen peroxide  (cytosol)
   Genes: ECPGAH_05461 or (ECPGAH_02709 and ECPGAH_02710 and ECPGAH_02711 and ECPGAH_03021)

15. D-serine deaminase, EC 4.3.1.18
   D-Serine -> Ammonium + Pyruvate  (cytosol)
   Genes: ECPGAH_02464

16. S-2-hydroxyglutarate oxidase
   (S)-2-Hydroxyglutarate + O2 -> 2-Oxoglutarate + Hydrogen peroxide  (cytosol)
   Genes: ECPGAH_01163

17. L-threonine dehydrogenase, EC 1.1.1.103
   NAD+ + L-Threonine -> L-2-Amino-3-oxobutanoate + H+ + NADH  (cytosol)
   Genes: ECPGAH_04567